Reactions with no subsystem in Thermotoga maritima MSB8 (part 2 of 2)
Subsystem of Thermotoga_maritima_MSB8_SEED_model (Waschina/gapseqEval), a genome-scale metabolic model of Thermotoga maritima MSB8. It holds 288 reactions and 166 genes.

- 13-methyl-3-hydroxy-tetra-decanoyl-ACP => 13-methyl-trans-tetra-dec-2-enoyl-ACP + H2O in the cytosol_0. 13-methyl-3-hydroxy-tetra-decanoyl-ACP hydro-lyase (EC 4.2.1.0), encoded by unknown gene.
- H+ + NADH + 13-methyl-trans-tetra-dec-2-enoyl-ACP => 13-methyl-tetra-decanoyl-ACP + NAD in the cytosol_0. 13-methyl-trans-tetra-dec-2-enoyl-ACP:NAD+ oxidoreductase (A-specific) (EC 1.3.1.0), encoded by unknown gene.
- Malonyl-acyl-carrierprotein- + 13-methyl-tetra-decanoyl-ACP => CO2 + ACP + 15-methyl-3-oxo-hexa-decanoyl-ACP in the cytosol_0. 13-methyl-tetra-decanoyl-ACP:malonyl-[acyl-carrier-protein] C-acyltransferase (decarboxylating) (EC 2.3.1.0), encoded by unknown gene and fig|243274.17.peg.803.
- H+ + 15-methyl-3-oxo-hexa-decanoyl-ACP + NADPH => 15-methyl-3-hydroxy-hexa-decanoyl-ACP + NADP in the cytosol_0. 15-methyl-3-oxo-hexa-decanoyl-ACP:NADP+ oxidoreductase (EC 1.1.1.0), encoded by unknown gene.
- 15-methyl-3-hydroxy-hexa-decanoyl-ACP => 15-methyl-trans-hexa-dec-2-enoyl-ACP + H2O in the cytosol_0. 15-methyl-3-hydroxy-hexa-decanoyl-ACP hydro-lyase (EC 4.2.1.0), encoded by unknown gene.
- NADPH + 15-methyl-trans-hexa-dec-2-enoyl-ACP + H+ => 15-methyl-hexa-decanoyl-ACP + NADP in the cytosol_0. 15-methyl-trans-hexa-dec-2-enoyl-ACP:NADP+ oxidoreductase (A-specific) (EC 1.3.1.0), encoded by unknown gene.
- 4-methyl-3-oxo-hexanoyl-ACP + NADPH + H+ => 4-methyl-3-hydroxy-hexanoyl-ACP + NADP in the cytosol_0. 4-methyl-3-oxo-hexanoyl-ACP:NADP+ oxidoreductase (EC 1.1.1.0), encoded by unknown gene.
- 4-methyl-3-hydroxy-hexanoyl-ACP => 4-methyl-trans-hex-2-enoyl-ACP + H2O in the cytosol_0. 4-methyl-3-hydroxy-hexanoyl-ACP hydro-lyase (EC 4.2.1.0), encoded by unknown gene.
- NADPH + 4-methyl-trans-hex-2-enoyl-ACP + H+ => NADP + 4-methyl-hexanoyl-ACP in the cytosol_0. 4-methyl-trans-hex-2-enoyl-ACP:NADP+ oxidoreductase (A-specific) (EC 1.3.1.0), encoded by unknown gene.
- Malonyl-acyl-carrierprotein- + 4-methyl-hexanoyl-ACP => CO2 + ACP + 6-methyl-3-oxo-octanoyl-ACP in the cytosol_0. 4-methyl-hexanoyl-ACP:malonyl-[acyl-carrier-protein] C-acyltransferase (decarboxylating) (EC 2.3.1.0), encoded by unknown gene and fig|243274.17.peg.803.
- NADPH + 6-methyl-3-oxo-octanoyl-ACP + H+ => 6-methyl-3-hydroxy-octanoyl-ACP + NADP in the cytosol_0. 6-methyl-3-oxo-octanoyl-ACP:NADP+ oxidoreductase (EC 1.1.1.0), encoded by unknown gene.
- 6-methyl-3-hydroxy-octanoyl-ACP => H2O + 6-methyl-trans-oct-2-enoyl-ACP in the cytosol_0. 6-methyl-3-hydroxy-octanoyl-ACP hydro-lyase (EC 4.2.1.0), encoded by unknown gene.
- NADH + 6-methyl-trans-oct-2-enoyl-ACP + H+ => 6-methyl-octanoyl-ACP + NAD in the cytosol_0. 6-methyl-trans-oct-2-enoyl-ACP:NAD+ oxidoreductase (A-specific) (EC 1.3.1.0), encoded by unknown gene.
- Malonyl-acyl-carrierprotein- + 6-methyl-octanoyl-ACP => CO2 + ACP + 8-methyl-3-oxo-decanoyl-ACP in the cytosol_0. 6-methyl-octanoyl-ACP:malonyl-[acyl-carrier-protein] C-acyltransferase (decarboxylating) (EC 2.3.1.0), encoded by unknown gene and fig|243274.17.peg.803.
- NADPH + 8-methyl-3-oxo-decanoyl-ACP + H+ => 8-methyl-3-hydroxy-decanoyl-ACP + NADP in the cytosol_0. 8-methyl-3-oxo-decanoyl-ACP:NADP+ oxidoreductase (EC 1.1.1.0), encoded by unknown gene.
- 8-methyl-3-hydroxy-decanoyl-ACP => H2O + 8-methyl-trans-dec-2-enoyl-ACP in the cytosol_0. 8-methyl-3-hydroxy-decanoyl-ACP hydro-lyase (EC 4.2.1.0), encoded by unknown gene.
- H+ + NADH + 8-methyl-trans-dec-2-enoyl-ACP => 8-methyl-decanoyl-ACP + NAD in the cytosol_0. 8-methyl-trans-dec-2-enoyl-ACP:NAD+ oxidoreductase (A-specific) (EC 1.3.1.0), encoded by unknown gene.
- Malonyl-acyl-carrierprotein- + 8-methyl-decanoyl-ACP => CO2 + ACP + 10-methyl-3-oxo-dodecanoyl-ACP in the cytosol_0. 8-methyl-decanoyl-ACP:malonyl-[acyl-carrier-protein] C-acyltransferase (decarboxylating) (EC 2.3.1.0), encoded by fig|243274.17.peg.803 and unknown gene.
- NADPH + H+ + 10-methyl-3-oxo-dodecanoyl-ACP => 10-methyl-3-hydroxy-dodecanoyl-ACP + NADP in the cytosol_0. 10-methyl-3-oxo-dodecanoyl-ACP:NADP+ oxidoreductase (EC 1.1.1.0), encoded by unknown gene.
- 10-methyl-3-hydroxy-dodecanoyl-ACP => H2O + 10-methyl-trans-dodec-2-enoyl-ACP in the cytosol_0. 10-methyl-3-hydroxy-dodecanoyl-ACP hydro-lyase (EC 4.2.1.0), encoded by unknown gene.
- NADPH + H+ + 10-methyl-trans-dodec-2-enoyl-ACP => 10-methyl-dodecanoyl-ACP + NADP in the cytosol_0. 10-methyl-trans-dodec-2-enoyl-ACP:NADP+ oxidoreductase (A-specific) (EC 1.3.1.0), encoded by unknown gene.
- Malonyl-acyl-carrierprotein- + 10-methyl-dodecanoyl-ACP => CO2 + ACP + 12-methyl-3-oxo-tetra-decanoyl-ACP in the cytosol_0. 10-methyl-dodecanoyl-ACP:malonyl-[acyl-carrier-protein] C-acyltransferase (decarboxylating) (EC 2.3.1.0), encoded by unknown gene and fig|243274.17.peg.803.
- H+ + 12-methyl-3-oxo-tetra-decanoyl-ACP + NADPH => NADP + 12-methyl-3-hydroxy-tetra-decanoyl-ACP in the cytosol_0. 12-methyl-3-oxo-tetra-decanoyl-ACP:NADP+ oxidoreductase (EC 1.1.1.0), encoded by unknown gene.
- 12-methyl-3-hydroxy-tetra-decanoyl-ACP => 12-methyl-trans-tetra-dec-2-enoyl-ACP + H2O in the cytosol_0. 12-methyl-3-hydroxy-tetra-decanoyl-ACP hydro-lyase (EC 4.2.1.0), encoded by unknown gene.
- NADH + H+ + 12-methyl-trans-tetra-dec-2-enoyl-ACP => 12-methyl-tetra-decanoyl-ACP + NAD in the cytosol_0. 12-methyl-trans-tetra-dec-2-enoyl-ACP:NAD+ oxidoreductase (A-specific) (EC 1.3.1.0), encoded by unknown gene.
- Malonyl-acyl-carrierprotein- + 12-methyl-tetra-decanoyl-ACP => CO2 + ACP + 14-methyl-3-oxo-hexa-decanoyl-ACP in the cytosol_0. 12-methyl-tetra-decanoyl-ACP:malonyl-[acyl-carrier-protein] C-acyltransferase (decarboxylating) (EC 2.3.1.0), encoded by fig|243274.17.peg.803 and unknown gene.
- 14-methyl-3-oxo-hexa-decanoyl-ACP + NADPH + H+ => NADP + 14-methyl-3-hydroxy-hexa-decanoyl-ACP in the cytosol_0. 14-methyl-3-oxo-hexa-decanoyl-ACP:NADP+ oxidoreductase (EC 1.1.1.0), encoded by unknown gene.
- 14-methyl-3-hydroxy-hexa-decanoyl-ACP => 14-methyl-trans-hexa-dec-2-enoyl-ACP + H2O in the cytosol_0. 14-methyl-3-hydroxy-hexa-decanoyl-ACP hydro-lyase (EC 4.2.1.0), encoded by unknown gene.
- 14-methyl-trans-hexa-dec-2-enoyl-ACP + H+ + NADPH => 14-methyl-hexa-decanoyl-ACP + NADP in the cytosol_0. 14-methyl-trans-hexa-dec-2-enoyl-ACP:NADP+ oxidoreductase (A-specific) (EC 1.3.1.0), encoded by unknown gene.
- => DNA replication in the cytosol_0. DNA replication, encoded by unknown genes and fig|243274.17.peg.263 and fig|243274.17.peg.927 and unknown gene and fig|243274.17.peg.459 and fig|243274.17.peg.687 and unknown gene and fig|243274.17.peg.605 and fig|243274.17.peg.255 and fig|243274.17.peg.834 and fig|243274.17.peg.1086 and fig|243274.17.peg.492 and unknown gene and fig|243274.17.peg.259 and fig|243274.17.peg.1187 and fig|243274.17.peg.491 and unknown gene and fig|243274.17.peg.176 and unknown genes.
- ATP + H+ + ribose-5-phosphate <=> ADP + Ribose 1,5-bisphosphate in the cytosol_0. ATP:D-ribose-5-phosphate 1-phosphotransferase (EC 2.7.1.18), encoded by fig|243274.17.peg.399.
- H2O + Deoxylimonate <=> H+ + Deoxylimononic acid D-ring-lactone in the cytosol_0. Deoxylimonate A-ring-lactonohydrolase (EC 3.1.1.46), encoded by fig|243274.17.peg.1357.
- CMP-N-acetylneuraminate + GT1a <=> CMP + H+ + GQ1 in the cytosol_0. rxn03463 (EC 2.4.99.8), encoded by fig|243274.17.peg.159.
- Neu5Ac + GT1b <=> H2O + GQ1 in the cytosol_0. Acylneuraminyl hydrolase (EC 3.2.1.18), encoded by fig|243274.17.peg.24.
- H2O + LACT <=> D-Glucose + Galactose in the cytosol_0. Lactose galactohydrolase (EC 3.2.1.108, 3.2.1.23), encoded by (fig|243274.17.peg.307 or fig|243274.17.peg.1198) or (fig|243274.17.peg.307 or fig|243274.17.peg.1198).
- 2 H+ + 2 Glucose-1-phosphate <=> D-Glucose + D-glucose-1,6-biphosphate in the cytosol_0. D-Glucose-1-phosphate:D-glucose-1-phosphate 6-phosphotransferase (EC 2.7.1.41), encoded by fig|243274.17.peg.66.
- D-Glucose <=> D-Fructose in the cytosol_0. D glucose aldose ketose isomerase (EC 5.3.1.5), encoded by fig|243274.17.peg.1676 or fig|243274.17.peg.1392.
- ATP + D-Fructose <=> ADP + H+ + D-fructose-6-phosphate in the cytosol_0. ATP:D-fructose 6-phosphotransferase (EC 2.7.1.1, 2.7.1.4), encoded by fig|243274.17.peg.293.
- ADP + D-fructose-6-phosphate <=> AMP + 2 H+ + D-fructose-1,6-bisphosphate in the cytosol_0. ADP:D-fructose-6-phosphate 1-phosphotransferase (EC 2.7.1.146), encoded by fig|243274.17.peg.961.
- D-mannose-6-phosphate <=> D-fructose-6-phosphate in the cytosol_0. D mannose 6 phosphate aldose ketose isomerase (EC 5.3.1.8), encoded by fig|243274.17.peg.738 or fig|243274.17.peg.1292.
- D-glucose-6-phosphate <=> D-fructose-6-phosphate in the cytosol_0. D glucose 6 phosphate aldose ketose isomerase (EC 5.3.1.9), encoded by fig|243274.17.peg.1392.
- H2O + alpha-Methyl-D-glucoside <=> D-Glucose + Methanol in the cytosol_0. beta-glucosidase (methyl-alpha-D-glucoside) (EC 3.2.1.21), encoded by fig|243274.17.peg.24.
- H2O + beta-Methylglucoside <=> D-Glucose + Methanol in the cytosol_0. beta-glucosidase (EC 3.2.1.21), encoded by fig|243274.17.peg.24.
- H2O + GA1 <=> Galactose + GA2 in the cytosol_0. Gal beta1 3GalNAc beta1 4Gal beta1 4Glc beta1 1Cer galactohydrolase (EC 3.2.1.23), encoded by fig|243274.17.peg.1198 or fig|243274.17.peg.307.
- H2O + GM2 <=> Neu5Ac + GA2 in the cytosol_0. rxn06752 (EC 3.2.1.18), encoded by fig|243274.17.peg.24.
- Neu5Ac + LacCer <=> H2O + GM3 in the cytosol_0. rxn06394 (EC 3.2.1.18), encoded by fig|243274.17.peg.24.
- H2O + GT1b <=> Neu5Ac + GD1b in the cytosol_0. rxn03467 (EC 3.2.1.18), encoded by fig|243274.17.peg.24.
- Neu5Ac + GM1 <=> H2O + GD1a in the cytosol_0. rxn06760 (EC 3.2.1.18), encoded by fig|243274.17.peg.24.
- CMP-N-acetylneuraminate + GD1a <=> CMP + H+ + GT1b in the cytosol_0. rxn03185 (EC 2.4.99.8), encoded by fig|243274.17.peg.159.
- CMP-N-acetylneuraminate + GM1 <=> CMP + H+ + GD1b in the cytosol_0. rxn06759 (EC 2.4.99.8), encoded by fig|243274.17.peg.159.
- ATP + Nucleoside phosphate <=> ADP + NDP in the cytosol_0. ATP:nucleoside-phosphate phosphotransferase (EC 2.7.4.4), encoded by fig|243274.17.peg.1697.
- ATP + 1,2-Diacyl-sn-glycerol ditetradec-7-enoyl <=> ADP + 1,2-ditetradec-7-enoyl-sn-glycerol 3-phosphate in the cytosol_0. diacylglycerol kinase (n-C14:1) (EC 2.7.1.107), encoded by fig|243274.17.peg.405.
- CTP + 1,2-ditetradec-7-enoyl-sn-glycerol 3-phosphate <=> PPi + H+ + CDP-1,2-ditetradec-7-enoylglycerol in the cytosol_0. CDP-diacylglycerol synthetase (n-C14:1) (EC 2.7.7.41), encoded by fig|243274.17.peg.1404.
- H2S2O3 + O-Acetyl-L-serine + trdrd => Acetate + H+ + Sulfite + L-Cysteine + trdox in the cytosol_0. O3 acetyl L serine thiosulfate 2 amino 2 carboxyethyltransferase reducing L cysteine forming (EC 2.5.1.47, 2.5.1.49), encoded by fig|243274.17.peg.666.
- NAD + (R)-Mandelate <=> NADH + H+ + Benzoylformate in the cytosol_0. rxn02687 (EC 1.1.1.379, 1.2.1.-), encoded by fig|243274.17.peg.1531.
- Malonyl-acyl-carrierprotein- + 4-methyl-pentanoyl-ACP => CO2 + ACP + 6-methyl-3-oxo-heptanoyl-ACP in the cytosol_0. 4-methyl-pentanoyl-ACP:malonyl-[acyl-carrier-protein] C-acyltransferase (decarboxylating) (EC 2.3.1.0), encoded by unknown gene and fig|243274.17.peg.803.
- NADH + 2 H+ + Riboflavin <=> NAD + Reduced riboflavin in the cytosol_0. reduced riboflavin NAD plus oxidoreductase (EC 1.5.1.30, 1.5.1.41), encoded by fig|243274.17.peg.1776.
- NAD + TTP <=> NADP + H+ + dTDP in the cytosol_0. NAD kinase (dTTP) (EC 2.7.1.23), encoded by fig|243274.17.peg.1741.
- H2O + gly-pro-L => Glycine + L-Proline in the cytosol_0. methionyl aminopeptidase, encoded by fig|243274.17.peg.1486.
- L-Lactate + Ubiquinone-8 => Pyruvate + Ubiquinol-8 in the cytosol_0. lactate oxidation (EC 1.1.2.3), encoded by fig|243274.17.peg.1882.
- Malonyl-acyl-carrierprotein- + 6-methyl-heptanoyl-ACP => CO2 + ACP + 8-methyl-3-oxo-nonanoyl-ACP in the cytosol_0. 6-methyl-heptanoyl-ACP:malonyl-[acyl-carrier-protein] C-acyltransferase (decarboxylating) (EC 2.3.1.0), encoded by unknown gene and fig|243274.17.peg.803.
- ATP + 1,2-Diisopentadecanoyl-sn-glycerol <=> ADP + 1,2-diisopentadecanoyl-sn-glycerol 3-phosphate in the cytosol_0. isopentadecanoyl-Diacylglycerol kinase (EC 2.7.1.107), encoded by fig|243274.17.peg.405.
- CTP + 1,2-diisopentadecanoyl-sn-glycerol 3-phosphate <=> PPi + H+ + CDP-1,2-diisopentadecanoylglycerol in the cytosol_0. isopentadecanoyl-phosphatidate cytidylyltransferase (EC 2.7.7.41), encoded by fig|243274.17.peg.1404.
- H2O + H+ + Biuret <=> CO2 + NH3 + Urea in the cytosol_0. Biuret amidohydrolase (EC 3.5.1.84), encoded by fig|243274.17.peg.1670.
- D-Ribose <=> D-Ribulose in the cytosol_0. D ribose aldose ketose isomerase (EC 5.3.1.20), encoded by fig|243274.17.peg.138.
- ATP + 1,2-Diacyl-sn-glycerol dioctadec-11-enoyl <=> ADP + 1,2-dioctadec-11-enoyl-sn-glycerol 3-phosphate in the cytosol_0. diacylglycerol kinase (n-C18:1) (EC 2.7.1.107), encoded by fig|243274.17.peg.405.
- CTP + 1,2-dioctadec-11-enoyl-sn-glycerol 3-phosphate <=> PPi + H+ + CDP-1,2-dioctadec-11-enoylglycerol in the cytosol_0. CDP-diacylglycerol synthetase (n-C18:1) (EC 2.7.7.41), encoded by fig|243274.17.peg.1404.
- ATP + 1,2-Diacyl-sn-glycerol dihexadecanoyl <=> ADP + 1,2-dihexadecanoyl-sn-glycerol 3-phosphate in the cytosol_0. diacylglycerol kinase (n-C16:0) (EC 2.7.1.107), encoded by fig|243274.17.peg.405.
- CTP + 1,2-dihexadecanoyl-sn-glycerol 3-phosphate <=> PPi + H+ + CDP-1,2-dihexadecanoylglycerol in the cytosol_0. CDP-diacylglycerol synthetase (n-C16:0) (EC 2.7.7.41), encoded by fig|243274.17.peg.1404.
- ATP + NH3 + Undecaprenyl-diphospho-N-acetylmuramoyl-(N-acetylglucosamine)-L-alanyl-D-glutamyl-L-lysyl-D-alanyl-D-alanine => ADP + Phosphate + H+ + Undecaprenyl-diphospho-N-acetylmuramoyl-(N-acetylglucosamine)-L-alanyl-D-glutaminyl-L-lysyl-D-alanyl-D-alanine in the cytosol_0. Undecaprenyl-diphospho-N-acetylmuramoyl-(N-acetylglucosamine)- (EC 6.3.1.2), encoded by fig|243274.17.peg.944.
- Inositol 1-phosphate <=> D-glucose-6-phosphate in the cytosol_0. myo Inositol 1 phosphate synthase, encoded by fig|243274.17.peg.1426.
- H+ + dATP + GMP <=> GDP + dADP in the cytosol_0. guanylate kinase (GMP:dATP), encoded by fig|243274.17.peg.1697.
- => RNA transcription in the cytosol_0. RNA transcription, encoded by unknown genes and fig|243274.17.peg.466 and unknown genes and fig|243274.17.peg.1469 and fig|243274.17.peg.1106 and fig|243274.17.peg.457 and unknown gene and fig|243274.17.peg.1786 and fig|243274.17.peg.1457 and fig|243274.17.peg.456 and fig|243274.17.peg.1480.
- H2O + 1-tetradec-7-enoyl-sn-glycerol 3-phosphate => 2 H+ + Glycerol-3-phosphate + tetradecenoate in the cytosol_0. Lysophospholipase L1 (2-acylglycerophosphotidate, n-C14:1) (periplasm) (EC 3.1.1.5), encoded by fig|243274.17.peg.1357.
- H2O + N-Methylhexanamide <=> Methanamine + Hexanoate in the cytosol_0. N-Methylhexanamide amidohydrolase (EC 3.5.1.39), encoded by fig|243274.17.peg.704.
- H2O + Ala-Leu => L-Alanine + L-Leucine in the cytosol_0. aminopeptidase (EC 3.4.13.18), encoded by fig|243274.17.peg.1486.
- => Protein biosynthesis in the cytosol_0. Protein biosynthesis, encoded by unknown gene and (fig|243274.17.peg.1358 or fig|243274.17.peg.1889) and fig|243274.17.peg.1827 and fig|243274.17.peg.1495 and fig|243274.17.peg.1483 and fig|243274.17.peg.1491 and fig|243274.17.peg.1500 and fig|243274.17.peg.1496 and fig|243274.17.peg.1490 and fig|243274.17.peg.1481 and fig|243274.17.peg.1459 and fig|243274.17.peg.1351 and fig|243274.17.peg.1574 and fig|243274.17.peg.1713 and fig|243274.17.peg.449 and fig|243274.17.peg.1509 and fig|243274.17.peg.1386 and fig|243274.17.peg.1666 and fig|243274.17.peg.1087 and fig|243274.17.peg.476 and fig|243274.17.peg.1484 and fig|243274.17.peg.1513 and fig|243274.17.peg.1503 and fig|243274.17.peg.252 and unknown gene and fig|243274.17.peg.606 and fig|243274.17.peg.1501 and fig|243274.17.peg.1498 and fig|243274.17.peg.1489 and fig|243274.17.peg.764 and fig|243274.17.peg.1275 and fig|243274.17.peg.1506 and fig|243274.17.peg.1479 and fig|243274.17.peg.1403 and fig|243274.17.peg.1600 and fig|243274.17.peg.1470 and fig|243274.17.peg.579 and fig|243274.17.peg.1464 and fig|243274.17.peg.453 and unknown gene and fig|243274.17.peg.490 and fig|243274.17.peg.1579 and fig|243274.17.peg.1508 and fig|243274.17.peg.822 and fig|243274.17.peg.1499 and fig|243274.17.peg.1093 and unknown gene and fig|243274.17.peg.1096 and fig|243274.17.peg.1492 and fig|243274.17.peg.1462 and fig|243274.17.peg.1276 and fig|243274.17.peg.527 and fig|243274.17.peg.604 and fig|243274.17.peg.1502 and fig|243274.17.peg.1460 and fig|243274.17.peg.1505 and fig|243274.17.peg.1507 and fig|243274.17.peg.1494 and fig|243274.17.peg.1493 and fig|243274.17.peg.721 and fig|243274.17.peg.213 and fig|243274.17.peg.742 and fig|243274.17.peg.1482 and fig|243274.17.peg.249 and fig|243274.17.peg.823 and fig|243274.17.peg.149 and fig|243274.17.peg.1599 and fig|243274.17.peg.1512 and fig|243274.17.peg.454 and fig|243274.17.peg.1504 and fig|243274.17.peg.166 and fig|243274.17.peg.864 and fig|243274.17.peg.1447 and fig|243274.17.peg.1368 and fig|243274.17.peg.214 and fig|243274.17.peg.1692 and fig|243274.17.peg.1497.
- Malonyl-acyl-carrierprotein- + 12-methyl-tridecanoyl-ACP => CO2 + ACP + 14-methyl-3-oxo-pentadecanoyl-ACP in the cytosol_0. 12-methyl-tridecanoyl-ACP:malonyl-[acyl-carrier-protein] C-acyltransferase (decarboxylating) (EC 2.3.1.0), encoded by unknown gene and fig|243274.17.peg.803.
- ATP + 1,2-Diisohexadecanoyl-sn-glycerol <=> ADP + 1,2-diisohexadecanoyl-sn-glycerol 3-phosphate in the cytosol_0. isohexadecanoyl-Diacylglycerol kinase (EC 2.7.1.107), encoded by fig|243274.17.peg.405.
- CTP + 1,2-diisohexadecanoyl-sn-glycerol 3-phosphate <=> PPi + H+ + CDP-1,2-diisohexadecanoylglycerol in the cytosol_0. isohexadecanoyl-phosphatidate cytidylyltransferase (EC 2.7.7.41), encoded by fig|243274.17.peg.1404.
- H2O + 2-Acyl-sn-glycero-3-phosphoglycerol tetradec-7-enoyl => H+ + Glycerophosphoglycerol + tetradecenoate in the cytosol_0. Lysophospholipase L2 (2-acylglycerophosphoglycerol, n-C14:1) (EC 3.1.1.5), encoded by fig|243274.17.peg.1357.
- ATP + 1,2-Diacyl-sn-glycerol dioctadecanoyl <=> ADP + 1,2-dioctadecanoyl-sn-glycerol 3-phosphate in the cytosol_0. diacylglycerol kinase (n-C18:0) (EC 2.7.1.107), encoded by fig|243274.17.peg.405.
- CTP + 1,2-dioctadecanoyl-sn-glycerol 3-phosphate <=> PPi + H+ + CDP-1,2-dioctadecanoylglycerol in the cytosol_0. CDP-diacylglycerol synthetase (n-C18:0) (EC 2.7.7.41), encoded by fig|243274.17.peg.1404.
- H2O + H+ + Sepiapterin <=> NH3 + Xanthopterin-B2 in the cytosol_0. Sepiapterin aminohydrolase (EC 3.5.4.24), encoded by fig|243274.17.peg.937.
- UDP-glucosamine <=> UDP-galactosamine in the cytosol_0. UDPglucosamine 4-epimerase (EC 5.1.3.16), encoded by fig|243274.17.peg.632 or fig|243274.17.peg.507.
- ATP + Phycite <=> ADP + D-Erythritol 4-phosphate in the cytosol_0. ATP:erythritol 4-phosphotransferase (EC 2.7.1.27), encoded by fig|243274.17.peg.1436 or fig|243274.17.peg.953.
- hexadecanoyl-acp + Malonyl-acyl-carrierprotein- => CO2 + ACP + 3-Oxooctodecanoyl-ACP in the cytosol_0. 3-Oxooctodecanoyl-ACP:malonyl-[acyl-carrier-protein] C-acyltransferase (decarboxylating) (EC 2.3.1.0), encoded by fig|243274.17.peg.803 and unknown gene.
- H2O + 5-Hydroxyisourate => CO2 + H+ + (R)-Allantoin in the cytosol_0. rxn04132, encoded by unknown gene.
- ATP + Viomycin <=> ADP + H+ + O-Phosphoviomycin in the cytosol_0. ATP:viomycin O-phosphotransferase (EC 2.7.1.103), encoded by fig|243274.17.peg.405.
- ATP + 1,2-Dianteisopentadecanoyl-sn-glycerol <=> ADP + 1,2-dianteisopentadecanoyl-sn-glycerol 3-phosphate in the cytosol_0. anteisopentadecanoyl-Diacylglycerol kinase (EC 2.7.1.107), encoded by fig|243274.17.peg.405.
- CTP + 1,2-dianteisopentadecanoyl-sn-glycerol 3-phosphate <=> PPi + H+ + CDP-1,2-dianteisopentadecanoylglycerol in the cytosol_0. anteisopentadecanoyl-phosphatidate cytidylyltransferase (EC 2.7.7.41), encoded by fig|243274.17.peg.1404.
- H2O + 2-Acyl-sn-glycero-3-phosphoethanolamine tetradec-7-enoyl => H+ + Glycerophosphoethanolamine + tetradecenoate in the cytosol_0. Lysophospholipase L2 (2-acylglycerophosphoethanolamine, n-C14:1) (EC 3.1.1.5), encoded by fig|243274.17.peg.1357.
- ATP + Protein histidine <=> ADP + H+ + Protein N-pros-phosphohistidine in the cytosol_0. ATP:protein-L-histidine N(pi)-phosphotransferase (EC 2.7.13.1), encoded by fig|243274.17.peg.271.
- H2O + Glycyrrhizin <=> Enoxolone + 1,2-beta-D-Glucuronosyl-D-glucuronate in the cytosol_0. Glycyrrhizinate glucuronosylhydrolase (EC 3.2.1.128), encoded by fig|243274.17.peg.54.
- CMP-N-acetylneuraminate + GM2 <=> CMP + H+ + GD2 in the cytosol_0. rxn06750 (EC 2.4.99.8), encoded by fig|243274.17.peg.159.
- Isopentenyldiphosphate + pendp => PPi + H+ + all-trans-Hexaprenyl diphosphate in the cytosol_0. PPTT (EC 2.5.1.-, 2.5.1.33), encoded by fig|243274.17.peg.1545 or fig|243274.17.peg.1563.
- Isopentenyldiphosphate + all-trans-Hexaprenyl diphosphate => PPi + H+ + all-trans-Heptaprenyl diphosphate in the cytosol_0. trans-hexaprenyltranstransferase (EC 2.5.1.-, 2.5.1.30), encoded by fig|243274.17.peg.1545 or (fig|243274.17.peg.1563 and unknown gene).
- Isopentenyldiphosphate + all-trans-Heptaprenyl diphosphate => PPi + H+ + Farnesylfarnesylgeraniol in the cytosol_0. rxn12008 (EC 2.5.1.-), encoded by fig|243274.17.peg.1545.
- ATP + DPG <=> ADP + Phosphate + H+ + cDPG in the cytosol_0. cyclic 2,3-diphosphoglycerate synthase (EC 4.6.1.-), encoded by fig|243274.17.peg.648.
- CMP-N-acetylneuraminate + alpha-N-Acetylneuraminyl-2,3-beta-D-galactosyl-R <=> CMP + H+ + alpha-N-Acetylneuraminyl-2,8-alpha-N-acetylneuraminyl-2,3-beta-D- galactosyl-R in the cytosol_0. CMP N acetylneuraminate alpha N acetylneuraminyl 2 3 beta D galactoside alpha 2 8 N acetylneuraminyltransferase (EC 2.4.99.8), encoded by fig|243274.17.peg.159.
- H2O + H+ + L-2-Lysophosphatidylethanolamine => Glycerophosphoethanolamine + ocdca in the cytosol_0. Lysophospholipase L1 (2-acylglycerophosphoethanolamine, n-C18:0) (periplasm) (EC 3.1.1.5), encoded by fig|243274.17.peg.1357.
- 3-Lysolecithin <=> 2-Lysolecithin in the cytosol_0. Lysolecithin 2,3-acylmutase (EC 5.4.1.1), encoded by fig|243274.17.peg.182.
- NAD + Dihydrolipoamide <=> NADH + H+ + Lipoamide in the cytosol_0. Dihydrolipoamide:NAD+ oxidoreductase (EC 1.8.1.4), encoded by fig|243274.17.peg.379.
- H2O + 2-tetradec-7-enoyl-sn-glycerol 3-phosphate => 2 H+ + Glycerol-3-phosphate + tetradecenoate in the cytosol_0. Lysophospholipase L2 (2-acylglycerophosphotidate, n-C14:1) (EC 3.1.1.5), encoded by fig|243274.17.peg.1357.
- ATP + 1,2-Diacyl-sn-glycerol didodecanoyl <=> ADP + 1,2-didodecanoyl-sn-glycerol 3-phosphate in the cytosol_0. diacylglycerol kinase (n-C12:0) (EC 2.7.1.107), encoded by fig|243274.17.peg.405.
- CTP + 1,2-didodecanoyl-sn-glycerol 3-phosphate <=> PPi + H+ + CDP-1,2-didodecanoylglycerol in the cytosol_0. CDP-diacylglycerol synthetase (n-C12:0) (EC 2.7.7.41), encoded by fig|243274.17.peg.1404.
- ATP + NH3 + Undecaprenyl-diphospho-N-acetylmuramoyl--N-acetylglucosamine-L-ala-D-glu-meso-2-6-diaminopimeloyl-D-ala-D-ala => ADP + Phosphate + H+ + Undecaprenyl-diphospho-N-acetylmuramoyl-(N-acetylglucosamine)-L-alanyl-D-glutaminyl-meso-2,6-diaminopimeloyl-D-alanyl-D-alanine in the cytosol_0. Undecaprenyl-diphospho-N-acetylmuramoyl-(N-acetylglucosamine)- (EC 6.3.1.2), encoded by fig|243274.17.peg.944.
- AMP + Triphosphate <=> ADP + PPi in the cytosol_0. adenylate kinase (Inorganic triphosphate), encoded by fig|243274.17.peg.1487.
- H2O + 5-Hydroxyisourate => CO2 + H+ + Allantoin in the cytosol_0. rxn04133, encoded by unknown gene.
- DOC <=> 20-Hydroxy-3-oxopregn-4-en-21-al in the cytosol_0. 11-Deoxycorticosterone ketol-isomerase (EC 5.3.1.21), encoded by fig|243274.17.peg.304.
- H2O + Acetamide => NH3 + Acetate in the cytosol_0. Acetamide amidohydrolase (EC 3.5.1.4), encoded by fig|243274.17.peg.181.
- Malonyl-acyl-carrierprotein- + 8-methyl-nonanoyl-ACP => CO2 + ACP + 10-methyl-3-oxo-undecanoyl-ACP in the cytosol_0. 8-methyl-nonanoyl-ACP:malonyl-[acyl-carrier-protein] C-acyltransferase (decarboxylating) (EC 2.3.1.0), encoded by unknown gene and fig|243274.17.peg.803.
- H2O2 + trdrd => 2 H2O + trdox in the cytosol_0. hydrogen peroxide reductase (thioredoxin) (EC 1.11.1.-), encoded by fig|243274.17.peg.1427 or fig|243274.17.peg.1146.
- ATP + 1,2-Diisotetradecanoyl-sn-glycerol <=> ADP + 1,2-diisotetradecanoyl-sn-glycerol 3-phosphate in the cytosol_0. isotetradecanoyl-Diacylglycerol kinase (EC 2.7.1.107), encoded by fig|243274.17.peg.405.
- CTP + 1,2-diisotetradecanoyl-sn-glycerol 3-phosphate <=> PPi + H+ + CDP-1,2-diisotetradecanoylglycerol in the cytosol_0. isotetradecanoyl-phosphatidate cytidylyltransferase (EC 2.7.7.41), encoded by fig|243274.17.peg.1404.
- ATP + 1,2-Diacyl-sn-glycerol ditetradecanoyl <=> ADP + 1,2-ditetradecanoyl-sn-glycerol 3-phosphate in the cytosol_0. diacylglycerol kinase (n-C14:0) (EC 2.7.1.107), encoded by fig|243274.17.peg.405.
- CTP + 1,2-ditetradecanoyl-sn-glycerol 3-phosphate <=> PPi + H+ + CDP-1,2-ditetradecanoylglycerol in the cytosol_0. CDP-diacylglycerol synthetase (n-C14:0) (EC 2.7.7.41), encoded by fig|243274.17.peg.1404.
- 2-Dehydropantoate <=> Formaldehyde + 3-Methyl-2-oxobutanoate in the cytosol_0. 2 dehydropantoate formaldehyde lyase 3 methyl 2 oxobutanoate forming (EC 2.1.2.11, 4.1.2.12), encoded by fig|243274.17.peg.1252.
- NAD + Formaldehyde + Mycothiol <=> NADH + H+ + S-Formylmycothiol in the cytosol_0. formaldehyde:NAD+ oxidoreductase (mycothiol-formylating) (EC 1.2.1.-, 1.2.1.66), encoded by fig|243274.17.peg.1531.
- Malonyl-acyl-carrierprotein- + 10-methyl-undecanoyl-ACP => CO2 + ACP + 12-methyl-3-oxo-tridecanoyl-ACP in the cytosol_0. 10-methyl-undecanoyl-ACP:malonyl-[acyl-carrier-protein] C-acyltransferase (decarboxylating) (EC 2.3.1.0), encoded by unknown gene and fig|243274.17.peg.803.
- ATP + 1,2-Diacyl-sn-glycerol dihexadec-9-enoyl <=> ADP + 1,2-dihexadec-9-enoyl-sn-glycerol 3-phosphate in the cytosol_0. diacylglycerol kinase (n-C16:1) (EC 2.7.1.107), encoded by fig|243274.17.peg.405.
- CTP + 1,2-dihexadec-9-enoyl-sn-glycerol 3-phosphate <=> PPi + H+ + CDP-1,2-dihexadec-9-enoylglycerol in the cytosol_0. CDP-diacylglycerol synthetase (n-C16:1) (EC 2.7.7.41), encoded by fig|243274.17.peg.1404.
- ATP + heptosyl-heptosyl-kdo2-lipidA => phospho-heptosyl-heptosyl-kdo2-lipidA + ADP + 4 H+ in the cytosol_0. LPS heptose kinase I (LPS core synthesis), encoded by unknown gene.
- phospho-heptosyl-heptosyl-kdo2-lipidA + ADP-L-glycero-D-manno-heptose => heptosyl-phospho-heptosyl-heptosyl-kdo2-lipidA + ADP in the cytosol_0. heptosyltransferase III (LPS core synthesis), encoded by unknown gene.
- heptosyl-phospho-heptosyl-heptosyl-kdo2-lipidA + ATP => H+ + ADP + phospho-heptosyl-phospho-heptosyl-heptosyl-kdo2-lipidA in the cytosol_0. LPS heptose kinase II (LPS core synthesis), encoded by unknown gene.
- CMP-KDO + phospho-heptosyl-phospho-heptosyl-heptosyl-kdo2-lipidA => kdo-phospho-heptosyl-phospho-heptosyl-heptosyl-kdo2-lipidA + H+ + CMP in the cytosol_0. 3-deoxy-D-manno-octulosonic acid transferase III (LPS core biosynthesis), encoded by unknown gene.
- kdo-phospho-heptosyl-phospho-heptosyl-heptosyl-kdo2-lipidA + dTDP-rhamnose + 4 H+ => dTDP + inner core oligosaccharide lipid A in the cytosol_0. rhamnosyltransferase I (LPS core biosynthesis), encoded by unknown gene.
- UDP-glucose + inner core oligosaccharide lipid A => 4 H+ + glucosyl-inner core oligosaccharide lipid A + UDP in the cytosol_0. glucosyltransferase I (LPS core synthesis), encoded by unknown gene.
- UDP-glucose + glucosyl-inner core oligosaccharide lipid A => galactosyl-glucosyl-inner core oligosaccharide lipid A + UDP in the cytosol_0. galactosyltransferase I (LPS core synthesis), encoded by unknown gene.
- galactosyl-glucosyl-inner core oligosaccharide lipid A + UDP-glucose => UDP + glucosyl-galactosyl-glucosyl-inner core oligosaccharide lipid A in the cytosol_0. glucosyltransferase II (LPS core synthesis), encoded by unknown gene.
- UDP-glucose + glucosyl-galactosyl-glucosyl-inner core oligosaccharide lipid A => glucosyl-glucosyl-galactosyl-glucosyl-inner core oligosaccharide lipid A + UDP in the cytosol_0. glucosyltransferase III (LPS core synthesis), encoded by unknown gene.
- glucosyl-glucosyl-galactosyl-glucosyl-inner core oligosaccharide lipid A + ADP-L-glycero-D-manno-heptose => core oligosaccharide lipid A + ADP in the cytosol_0. heptosyltransferase IV (LPS core synthesis), encoded by unknown gene.
- Adenosine 3-5-bisphosphate + H2O => AMP + Phosphate in the cytosol_0. Adenosine 3 5 bisphosphate 3 phosphohydrolase (EC 3.1.3.7), encoded by unknown gene.
- 2 2-Octaprenylphenol + O2 => 2 2-Octaprenyl-6-hydroxyphenol in the cytosol_0. 2-octaprenylphenol hydroxylase, encoded by unknown gene.
- 2-Octaprenyl-6-methoxyphenol + O2 => 2-Octaprenyl-6-methoxy-1,4-benzoquinone + H2O in the cytosol_0. 2-octaprenyl-6-methoxyphenol hydroxylase, encoded by unknown gene.
- NADH + H+ + 2-C-methyl-D-erythritol2-4-cyclodiphosphate => NAD + H2O + 1-Hydroxy-2-methyl-2-butenyl 4-diphosphate in the cytosol_0. 2C methyl D erythritol 2 4 cyclodiphosphate dehydratase, encoded by unknown gene.
- 5-Methylthioadenosine + H+ + L-Homoserine => S-Adenosyl-L-methionine + H2O in the cytosol_0. S-Adenosyl-L-methionine hydrolase (EC 3.3.1.2), encoded by unknown gene.
- S-Adenosyl-L-methionine + Tetrahydropteroyltri-L-glutamate => S-Adenosyl-homocysteine + H+ + 5-Methyltetrahydropteroyltri-L-glutamate in the cytosol_0. Methyltransferase (EC 2.1.1.-), encoded by fig|243274.17.peg.1291.
- S-Adenosyl-L-methionine + Phospholipid olefinic fatty acid <=> S-Adenosyl-homocysteine + H+ + Phospholipid methylene fatty acid in the cytosol_0. S Adenosyl L methionine unsaturated phospholipid methyltransferase methenylating (EC 2.1.1.16), encoded by fig|243274.17.peg.755.
- S-Adenosyl-homocysteine + H+ + Menaquinone 7 => 2dmmq7 + S-Adenosyl-L-methionine in the cytosol_0. S-adenosylmethione:2-demthylmenaquinone methyltransferase (menaquinone 7), encoded by unknown gene.
- S-Adenosyl-L-methionine + 2-Demethylmenaquinone 8 => S-Adenosyl-homocysteine + Menaquinone 8 + H+ in the cytosol_0. S-adenosylmethione:2-demethylmenaquinone methyltransferase, encoded by unknown gene.
- L-Lactate + Menaquinone 8 => Pyruvate + Menaquinol 8 in the cytosol_0. L-Lactate dehydrogenase (menaquinone) (EC 1.1.2.3), encoded by fig|243274.17.peg.1882.
- 2dmmq7 + NADH + CO2 + PPi + H+ => all-trans-Heptaprenyl diphosphate + 1-4-Dihydroxy-2-naphthoate + NAD in the cytosol_0. 1 4 dihydroxy 2 naphthoate octaprenyltransferase, encoded by unknown gene.
- Isochorismate + H+ + 2-Oxoglutarate => CO2 + SHCHC + Pyruvate in the cytosol_0. menaquinone biosynthesis protein related (EC 2.5.1.64, 4.1.1.71, 4.1.3.-), encoded by unknown gene.
- Succinylbenzoyl-CoA => 1-4-Dihydroxy-2-naphthoate + CoA in the cytosol_0. O-Succinylbenzoyl-CoA 1,4-dihydroxy-2-naphthoate-lyase (EC 4.1.3.36), encoded by unknown gene.
- ADPglucose + glycogen(n-1) <=> ADP + Glycogen in the cytosol_0. glycogen synthase (ADPGlc) (EC 2.4.1.21), encoded by fig|243274.17.peg.896.
- Phosphate + Glycogen <=> Glucose-1-phosphate + glycogen(n-1) in the cytosol_0. 1 4 alpha glucan branching enzyme, encoded by fig|243274.17.peg.1173.